Biosynthesis of secondary metabolites - Alteromonas algae (part 2 of 2)
KEGG pathway aale01110
Organism: Alteromonas algae (Prokaryotes > Bacteria > other Gammaproteobacteria > Alteromonas)
Genes are placed on KEGG's reference pathway by orthology. The organism may not use every step.
Only part of this genome's gene assignments is listed here.

## Further reactions
3-Methyl-2-oxobutanoic acid <=> 2-Dehydropantoate. 5,10-Methylenetetrahydrofolate + 3-Methyl-2-oxobutanoic acid + H2O <=> Tetrahydrofolate + 2-Dehydropantoate (R01226, EC 2.1.2.11). Catalysed by 3-methyl-2-oxobutanoate hydroxymethyltransferase: panB (ACOJRU_15780).
L-Aspartate <=> beta-Alanine. L-Aspartate <=> beta-Alanine + CO2 (R00489, EC 4.1.1.11). Catalysed by aspartate 1-decarboxylase: panP (ACOJRU_15790).
(R)-Pantoate + beta-Alanine <=> Pantothenate. ATP + (R)-Pantoate + beta-Alanine <=> AMP + Diphosphate + Pantothenate (R02473, EC 6.3.2.1). Catalysed by pantoate--beta-alanine ligase: panC (ACOJRU_15785).
L-Arogenate <=> L-Phenylalanine. L-Arogenate <=> L-Phenylalanine + H2O + CO2 (R00691, EC 4.2.1.51). Catalysed by chorismate mutase / prephenate dehydratase: pheA.
L-Glutamate + L-Cysteine => gamma-L-Glutamyl-L-cysteine. ATP + L-Glutamate + L-Cysteine <=> ADP + Orthophosphate + gamma-L-Glutamyl-L-cysteine (R00894, EC 6.3.2.2). Catalysed by glutamate---cysteine ligase: gshA (ACOJRU_05250).
trans,trans-Farnesyl diphosphate <=> di-trans,poly-cis-Undecaprenyl diphosphate. trans,trans-Farnesyl diphosphate + 8 Isopentenyl diphosphate <=> di-trans,poly-cis-Undecaprenyl diphosphate + 8 Diphosphate (R06447, EC 2.5.1.31). Catalysed by undecaprenyl diphosphate synthase: uppS (ACOJRU_04345).
trans,trans-Farnesyl diphosphate <=> all-trans-Octaprenyl diphosphate. trans,trans-Farnesyl diphosphate + 5 Isopentenyl diphosphate <=> all-trans-Octaprenyl diphosphate + 5 Diphosphate (R09248, EC 2.5.1.90). Catalysed by octaprenyl-diphosphate synthase: ispB (ACOJRU_02615).
Acetyl-CoA <=> Malonyl-CoA. ATP + Acetyl-CoA + HCO3- <=> ADP + Orthophosphate + Malonyl-CoA (R00742, EC 6.4.1.2). Catalysed by acetyl-CoA carboxylase, biotin carboxylase subunit: accC (ACOJRU_16715); acetyl-CoA carboxylase carboxyl transferase subunit beta: accD (ACOJRU_10990); acetyl-CoA carboxylase biotin carboxyl carrier protein: accB (ACOJRU_16710).
Acetate <=> Acetyl-CoA. ATP + Acetate + CoA <=> AMP + Diphosphate + Acetyl-CoA (R00235, EC 6.2.1.1). Catalysed by acetyl-CoA synthetase: acs (ACOJRU_14900).
Propanoyl-CoA + Acetyl-CoA <=> 2-Methylacetoacetyl-CoA. Propanoyl-CoA + Acetyl-CoA <=> CoA + 2-Methylacetoacetyl-CoA (R00927, EC 2.3.1.16). Catalysed by acetyl-CoA acyltransferase: fadI.
cis-beta-D-Glucosyl-2-hydroxycinnamate <=> cis-2-Hydroxycinnamate. cis-beta-D-Glucosyl-2-hydroxycinnamate + H2O <=> cis-2-Hydroxycinnamate + D-Glucose (R04998, EC 3.2.1.21). Catalysed by beta-glucosidase: ACOJRU_16340.
Pyruvate <=> Phosphoenolpyruvate. ATP + Pyruvate <=> ADP + Phosphoenolpyruvate (R00200, EC 2.7.1.40). Catalysed by pyruvate kinase: pyk (ACOJRU_10520).
Pyruvate <=> Acetyl-CoA. Pyruvate + CoA + NAD+ <=> Acetyl-CoA + CO2 + NADH + H+ (R00209, EC 1.2.1.104). Catalysed by pyruvate dehydrogenase E1 component: aceE (ACOJRU_13135); dihydrolipoyl dehydrogenase: lpdA; pyruvate dehydrogenase E2 component (dihydrolipoyllysine-residue acetyltransferase): aceF (ACOJRU_13130).
Sinapyl alcohol <=> Syringyl lignin (R03919, EC 1.11.1.21). Catalysed by catalase-peroxidase: katG (ACOJRU_14280).
L-Tyrosine <=> 3-(4-Hydroxyphenyl)pyruvate. L-Tyrosine + 2-Oxoglutarate <=> 3-(4-Hydroxyphenyl)pyruvate + L-Glutamate (R00734, EC 2.6.1.9). Catalysed by histidinol-phosphate aminotransferase: ACOJRU_14315.
Coniferyl alcohol <=> Guaiacyl lignin (R02596, EC 1.11.1.21). Catalysed by catalase-peroxidase: katG.
4-Coumaryl alcohol <=> p-Hydroxyphenyl lignin (R04007, EC 1.11.1.21). Catalysed by catalase-peroxidase: katG.
Dimethylallyl diphosphate <=> tRNA containing 6-isopentenyladenosine. Dimethylallyl diphosphate + tRNA adenine <=> Diphosphate + tRNA containing 6-isopentenyladenosine (R01122, EC 2.5.1.75). Catalysed by tRNA dimethylallyltransferase: miaA (ACOJRU_16175).
Menaquinone <=> Menaquinol. Menaquinone + H+ + NADH <=> Menaquinol + NAD+ (R02964, EC 1.6.5.2). Catalysed by NAD(P)H dehydrogenase (quinone): wrbA (ACOJRU_08355).
Phylloquinol <=> Phylloquinone. Phylloquinone + NADH + H+ <=> Phylloquinol + NAD+ (R03816, EC 1.6.5.2). Catalysed by NAD(P)H dehydrogenase (quinone): wrbA.
2-Oxoglutarate <=> Succinyl-CoA. 2-Oxoglutarate + CoA + NAD+ <=> Succinyl-CoA + CO2 + NADH + H+ (R08549, EC 1.2.1.105). Catalysed by 2-oxoglutarate dehydrogenase E1 component: sucA (ACOJRU_09290); dihydrolipoyl dehydrogenase: lpdA; 2-oxoglutarate dehydrogenase E2 component (dihydrolipoamide succinyltransferase): odhB (ACOJRU_09285).
L-Glutamate <=> 2-Oxoglutarate. 2 L-Glutamate + NADP+ <=> L-Glutamine + 2-Oxoglutarate + NADPH + H+ (R00114, EC 1.4.1.13). Catalysed by glutamate synthase (NADPH) large chain: gltB (ACOJRU_13685).
L-Glutamate <=> L-Glutamyl 5-phosphate. ATP + L-Glutamate <=> ADP + L-Glutamyl 5-phosphate (R00239, EC 2.7.2.11). Catalysed by glutamate 5-kinase: proB (ACOJRU_09735), proB (ACOJRU_17290).
L-Glutamate <=> N-Acetyl-L-glutamate. Acetyl-CoA + L-Glutamate <=> CoA + N-Acetyl-L-glutamate (R00259, EC 2.3.1.1). Catalysed by amino-acid N-acetyltransferase: argA (ACOJRU_01965).
N-Acetyl-L-glutamate <=> N-Acetyl-L-glutamate 5-phosphate. ATP + N-Acetyl-L-glutamate <=> ADP + N-Acetyl-L-glutamate 5-phosphate (R02649, EC 2.7.2.8). Catalysed by acetylglutamate kinase: argB (ACOJRU_01985).
Uroporphyrinogen I <=> Coproporphyrinogen I. Uroporphyrinogen I <=> Coproporphyrinogen I + 4 CO2 (R04972, EC 4.1.1.37). Catalysed by uroporphyrinogen decarboxylase: hemE.
Heme <=> Heme O. Heme + H2O + trans,trans-Farnesyl diphosphate <=> Heme O + Diphosphate (R07411, EC 2.5.1.141). Catalysed by heme o synthase: cyoE (ACOJRU_17090).
3-Phospho-D-glycerate <=> 3-Phospho-D-glyceroyl phosphate. ATP + 3-Phospho-D-glycerate <=> ADP + 3-Phospho-D-glyceroyl phosphate (R01512, EC 2.7.2.3). Catalysed by phosphoglycerate kinase: ACOJRU_03585.
L-Serine <=> O-Phospho-L-serine. O-Phospho-L-serine + H2O <=> L-Serine + Orthophosphate (R00582, EC 3.1.3.3). Catalysed by phosphoserine phosphatase: serB (ACOJRU_11710).
O-Phospho-L-serine <=> 3-Phosphonooxypyruvate. O-Phospho-L-serine + 2-Oxoglutarate <=> 3-Phosphonooxypyruvate + L-Glutamate (R04173, EC 2.6.1.52). Catalysed by phosphoserine aminotransferase: serC (ACOJRU_08445).
L-Homocysteine <=> L-Methionine. 5-Methyltetrahydrofolate + L-Homocysteine <=> Tetrahydrofolate + L-Methionine (R00946, EC 2.1.1.13). Catalysed by 5-methyltetrahydrofolate--homocysteine methyltransferase: metH (ACOJRU_04880).
2-(2'-Methylthio)ethylmalic acid <=> 3-(2'-Methylthio)ethylmalic acid (R08620, EC 4.2.1.170). Catalysed by 3-isopropylmalate/(R)-2-methylmalate dehydratase large subunit: leuC.
2-Phospho-D-glycerate <=> Phosphoenolpyruvate. 2-Phospho-D-glycerate <=> Phosphoenolpyruvate + H2O (R00658, EC 4.2.1.11). Catalysed by enolase 1/2/3: eno (ACOJRU_04070).
2-Phospho-D-glycerate <=> 3-Phospho-D-glycerate (R01518, EC 5.4.2.11). Catalysed by 2,3-bisphosphoglycerate-dependent phosphoglycerate mutase: gpmA (ACOJRU_01610).
Ammonia <=> L-Glutamine. L-Glutamine + H2O <=> L-Glutamate + Ammonia (R00256, EC 3.5.1.2, 6.3.5.5). Catalysed by glutaminase: glsB (ACOJRU_12280); carbamoyl-phosphate synthase small subunit: carA.
L-Proline <=> (S)-1-Pyrroline-5-carboxylate. L-Proline + NAD+ <=> (S)-1-Pyrroline-5-carboxylate + NADH + H+ (R01248, EC 1.5.1.2). Catalysed by pyrroline-5-carboxylate reductase: proC (ACOJRU_13440).
L-Proline <=> (S)-1-Pyrroline-5-carboxylate. L-Proline + NADP+ <=> (S)-1-Pyrroline-5-carboxylate + NADPH + H+ (R01251, EC 1.5.1.2). Catalysed by pyrroline-5-carboxylate reductase: proC.
L-Proline <=> (S)-1-Pyrroline-5-carboxylate. L-Proline + Quinone <=> (S)-1-Pyrroline-5-carboxylate + Hydroquinone (R01253, EC 1.5.5.2). Catalysed by RHH-type transcriptional regulator, proline utilization regulon repressor / proline dehydrogenase / delta 1-pyrroline-5-carboxylate dehydrogenase: putA (ACOJRU_02690).
ATP + Glycerol <=> ADP + sn-Glycerol 3-phosphate (R00847, EC 2.7.1.30). Catalysed by glycerol kinase: glpK (ACOJRU_01145).
Phosphatidylserine <=> Phosphatidylethanolamine. Phosphatidylserine <=> Phosphatidylethanolamine + CO2 (R02055, EC 4.1.1.65). Catalysed by phosphatidylserine decarboxylase: asd (ACOJRU_02070).
ADP <=> ATP. ATP + NDP <=> ADP + Nucleoside triphosphate (R00331, EC 2.7.4.6). Catalysed by nucleoside-diphosphate kinase: ndk (ACOJRU_12105).
N-Acetyl-L-glutamate 5-semialdehyde <=> N-Acetyl-L-glutamate 5-phosphate. N-Acetyl-L-glutamate 5-semialdehyde + Orthophosphate + NADP+ <=> N-Acetyl-L-glutamate 5-phosphate + NADPH + H+ (R03443, EC 1.2.1.38). Catalysed by N-acetyl-gamma-glutamyl-phosphate reductase: argC (ACOJRU_01990).
sn-Glycerol 3-phosphate <=> Glycerone phosphate. sn-Glycerol 3-phosphate + NAD+ <=> Glycerone phosphate + NADH + H+ (R00842, EC 1.1.1.94). Catalysed by glycerol-3-phosphate dehydrogenase (NAD(P)+): gpsA (ACOJRU_02025).
sn-Glycerol 3-phosphate <=> Glycerone phosphate. sn-Glycerol 3-phosphate + NADP+ <=> Glycerone phosphate + NADPH + H+ (R00844, EC 1.1.1.94). Catalysed by glycerol-3-phosphate dehydrogenase (NAD(P)+): gpsA.
sn-Glycerol 3-phosphate <=> Glycerone phosphate. sn-Glycerol 3-phosphate + FAD <=> Glycerone phosphate + FADH2 (R00848, EC 1.1.5.3). Catalysed by glycerol-3-phosphate dehydrogenase: glpD (ACOJRU_01155).
sn-Glycerol 3-phosphate <=> 1-Acyl-sn-glycerol 3-phosphate. sn-Glycerol 3-phosphate + Acyl-CoA <=> 1-Acyl-sn-glycerol 3-phosphate + CoA (R00851, EC 2.3.1.15). Catalysed by glycerol-3-phosphate O-acyltransferase: plsB (ACOJRU_17205).
2-Polyprenyl-6-methoxyphenol <=> 2-Polyprenyl-6-methoxy-1,4-benzoquinone. 2-Polyprenyl-6-methoxyphenol + Oxygen <=> 2-Polyprenyl-6-methoxy-1,4-benzoquinone + H2O (R08773, EC 1.14.13.-). Catalysed by 2-octaprenyl-6-methoxyphenol hydroxylase: ubiH.
D-Fructose 1,6-bisphosphate <=> Glycerone phosphate + D-Glyceraldehyde 3-phosphate (R01068, EC 4.1.2.13). Catalysed by fructose-bisphosphate aldolase, class II: fbaA (ACOJRU_04035).
D-Glyceraldehyde 3-phosphate <=> Glycerone phosphate (R01015, EC 5.3.1.1). Catalysed by triosephosphate isomerase (TIM): tpiA (ACOJRU_09800).
D-Glyceraldehyde 3-phosphate + D-Fructose 6-phosphate <=> D-Erythrose 4-phosphate + D-Xylulose 5-phosphate. D-Fructose 6-phosphate + D-Glyceraldehyde 3-phosphate <=> D-Erythrose 4-phosphate + D-Xylulose 5-phosphate (R01067, EC 2.2.1.1). Catalysed by transketolase: tkt (ACOJRU_03575).
D-Glyceraldehyde 3-phosphate + Sedoheptulose 7-phosphate <=> D-Xylulose 5-phosphate + D-Ribose 5-phosphate. Sedoheptulose 7-phosphate + D-Glyceraldehyde 3-phosphate <=> D-Ribose 5-phosphate + D-Xylulose 5-phosphate (R01641, EC 2.2.1.1). Catalysed by transketolase: tkt.
D-Ribose 5-phosphate <=> D-Ribulose 5-phosphate (R01056, EC 5.3.1.6). Catalysed by ribose 5-phosphate isomerase A: rpiA (ACOJRU_13075).
D-Glyceraldehyde 3-phosphate + Sedoheptulose 7-phosphate <=> D-Erythrose 4-phosphate + D-Fructose 6-phosphate. Sedoheptulose 7-phosphate + D-Glyceraldehyde 3-phosphate <=> D-Erythrose 4-phosphate + D-Fructose 6-phosphate (R08575, EC 2.2.1.2). Catalysed by transaldolase: tal (ACOJRU_13480).
2-Oxoadipate <=> Glutaryl-CoA. 2-Oxoadipate + CoA + NAD+ <=> Glutaryl-CoA + CO2 + NADH + H+ (R01933, EC 1.2.1.-). Catalysed by dihydrolipoyl dehydrogenase: lpdA; 2-oxoglutarate dehydrogenase E2 component (dihydrolipoamide succinyltransferase): odhB.
Indole <=> L-Tryptophan. L-Serine + Indole <=> L-Tryptophan + H2O (R00674, EC 4.2.1.20). Catalysed by tryptophan synthase alpha chain: trpA; tryptophan synthase beta chain: trpB.
L-Arginine <=> Agmatine. L-Arginine <=> Agmatine + CO2 (R00566, EC 4.1.1.19). Catalysed by arginine decarboxylase: speA (ACOJRU_16605).
Prephenate <=> 3-(4-Hydroxyphenyl)pyruvate. Prephenate + NAD+ <=> 3-(4-Hydroxyphenyl)pyruvate + CO2 + NADH + H+ (R01728, EC 1.3.1.12). Catalysed by chorismate mutase / prephenate dehydrogenase: tyrA.
Isocitrate <=> Oxalosuccinate. Isocitrate + NADP+ <=> Oxalosuccinate + NADPH + H+ (R01899, EC 1.1.1.42). Catalysed by isocitrate dehydrogenase: ACOJRU_09985.
Oxalosuccinate <=> 2-Oxoglutarate. Oxalosuccinate <=> 2-Oxoglutarate + CO2 (R00268, EC 1.1.1.42). Catalysed by isocitrate dehydrogenase: ACOJRU_09985.
D-Glucose 1-phosphate <=> alpha-D-Glucose 6-phosphate (R00959, EC 5.4.2.2). Catalysed by phosphoglucomutase: pgm (ACOJRU_06885).
alpha-D-Glucose 6-phosphate <=> beta-D-Glucose 6-phosphate (R02739, EC 5.3.1.9). Catalysed by glucose-6-phosphate isomerase: pgi (ACOJRU_13485).
beta-D-Glucose 6-phosphate <=> D-Glucono-1,5-lactone 6-phosphate. beta-D-Glucose 6-phosphate + NADP+ <=> D-Glucono-1,5-lactone 6-phosphate + NADPH + H+ (R02736, EC 1.1.1.363, 1.1.1.49). Catalysed by glucose-6-phosphate 1-dehydrogenase: zwf (ACOJRU_10510).
D-Glucono-1,5-lactone 6-phosphate <=> 6-Phospho-D-gluconate. D-Glucono-1,5-lactone 6-phosphate + H2O <=> 6-Phospho-D-gluconate (R02035, EC 3.1.1.31). Catalysed by 6-phosphogluconolactonase: pgl (ACOJRU_10505).
6-Phospho-D-gluconate <=> D-Ribulose 5-phosphate. 6-Phospho-D-gluconate + NADP+ <=> D-Ribulose 5-phosphate + CO2 + NADPH + H+ (R01528, EC 1.1.1.44). Catalysed by 6-phosphogluconate dehydrogenase: gndA (ACOJRU_10460).
6-Phospho-D-gluconate <=> D-Ribulose 5-phosphate. 6-Phospho-D-gluconate + NAD+ <=> D-Ribulose 5-phosphate + CO2 + NADH + H+ (R10221, EC 1.1.1.343). Catalysed by 6-phosphogluconate dehydrogenase: gndA.
beta-D-Glucose 6-phosphate <=> D-Glucono-1,5-lactone 6-phosphate. beta-D-Glucose 6-phosphate + NAD+ <=> D-Glucono-1,5-lactone 6-phosphate + NADH + H+ (R10907, EC 1.1.1.363). Catalysed by glucose-6-phosphate 1-dehydrogenase: zwf.
alpha-D-Glucose 6-phosphate <=> beta-D-Fructose 6-phosphate (R02740, EC 5.3.1.9). Catalysed by glucose-6-phosphate isomerase: pgi.
alpha-D-Glucose 6-phosphate <=> D-Fructose 6-phosphate (R13199, EC 5.3.1.9). Catalysed by glucose-6-phosphate isomerase: pgi.
D-Glucose 1-phosphate <=> D-Glucose 6-phosphate (R08639, EC 5.4.2.2). Catalysed by phosphoglucomutase: pgm.
D-Glucose 6-phosphate <=> D-Glucose. ATP + D-Glucose <=> ADP + D-Glucose 6-phosphate (R00299, EC 2.7.1.2). Catalysed by glucokinase: glk (ACOJRU_10495).
D-Glucose 6-phosphate <=> D-Fructose 6-phosphate (R00771, EC 5.3.1.9). Catalysed by glucose-6-phosphate isomerase: pgi.
1D-myo-Inositol 3-phosphate <=> myo-Inositol. 1D-myo-Inositol 3-phosphate + H2O <=> myo-Inositol + Orthophosphate (R01187, EC 3.1.3.25). Catalysed by myo-inositol-1(or 4)-monophosphatase: suhB (ACOJRU_12170).
Starch <=> D-Glucose 1-phosphate. Starch + Orthophosphate <=> Amylose + D-Glucose 1-phosphate (R02111, EC 2.4.1.1). Catalysed by 4-alpha-glucanotransferase: malQ (ACOJRU_10475).
L-Homoserine <=> O-Succinyl-L-homoserine. Succinyl-CoA + L-Homoserine <=> CoA + O-Succinyl-L-homoserine (R01777, EC 2.3.1.46). Catalysed by homoserine O-succinyltransferase/O-acetyltransferase: metA (ACOJRU_04870).
Succinate <=> Succinyl-CoA. ATP + Succinate + CoA <=> ADP + Orthophosphate + Succinyl-CoA (R00405, EC 6.2.1.5). Catalysed by succinyl-CoA synthetase alpha subunit: sucD (ACOJRU_09275); succinyl-CoA synthetase beta subunit: sucC (ACOJRU_09280).
Succinate <=> Fumarate. Quinone + Succinate <=> Hydroquinone + Fumarate (R02164, EC 1.3.5.1). Catalysed by succinate dehydrogenase flavoprotein subunit: sdhA (ACOJRU_09300); succinate dehydrogenase membrane anchor subunit: sdhD (ACOJRU_09305).
Fe-coproporphyrin III <=> Coproporphyrin III. Fe-coproporphyrin III + 2 H+ <=> Coproporphyrin III + Fe2+ (R11329, EC 4.99.1.9). Catalysed by protoporphyrin/coproporphyrin ferrochelatase: hemH.
Aminofructose 6-phosphate <=> Iminoerythrose 4-phosphate. Aminofructose 6-phosphate + D-Ribose 5-phosphate <=> Iminoerythrose 4-phosphate + Sedoheptulose 7-phosphate (R06590, EC 2.2.1.1). Catalysed by transketolase: tkt.
IMP <=> 1-(5'-Phosphoribosyl)-5-formamido-4-imidazolecarboxamide. IMP + H2O <=> 1-(5'-Phosphoribosyl)-5-formamido-4-imidazolecarboxamide (R01127, EC 3.5.4.10). Catalysed by phosphoribosylaminoimidazolecarboxamide formyltransferase / IMP cyclohydrolase: purH (ACOJRU_16785).
L-Asparagine <=> L-Aspartate. L-Asparagine + H2O <=> L-Aspartate + Ammonia (R00485, EC 3.5.1.1). Catalysed by L-asparaginase: ansA (ACOJRU_09910).
Sulfate <=> Adenylyl sulfate. ATP + Sulfate <=> Diphosphate + Adenylyl sulfate (R00529, EC 2.7.7.4). Catalysed by sulfate adenylyltransferase subunit 1: cysN (ACOJRU_05555); sulfate adenylyltransferase subunit 2: cysD (ACOJRU_05570).
L-Asparagine <=> L-Aspartate. ATP + L-Aspartate + L-Glutamine + H2O <=> AMP + Diphosphate + L-Asparagine + L-Glutamate (R00578, EC 6.3.5.4). Catalysed by asparagine synthase (glutamine-hydrolysing): asnB (ACOJRU_05525), asnB (ACOJRU_12415).
Ethanol <=> Acetaldehyde. Ethanol + NADP+ <=> Acetaldehyde + NADPH + H+ (R00746, EC 1.1.1.2). Catalysed by alcohol/geraniol dehydrogenase (NADP+): ahr (ACOJRU_06770).
5-Phosphoribosylamine <=> 5-Phospho-alpha-D-ribose 1-diphosphate. 5-Phosphoribosylamine + Diphosphate + L-Glutamate <=> L-Glutamine + 5-Phospho-alpha-D-ribose 1-diphosphate + H2O (R01072, EC 2.4.2.14). Catalysed by amidophosphoribosyltransferase: purF (ACOJRU_10970).
Butanoyl-CoA <=> Crotonoyl-CoA. Butanoyl-CoA + NAD+ <=> Crotonoyl-CoA + NADH + H+ (R01171, EC 1.3.1.44). Catalysed by enoyl-[acyl-carrier protein] reductase / trans-2-enoyl-CoA reductase (NAD+): fabV (ACOJRU_14755).
beta-D-Glucose <=> beta-D-Glucose 6-phosphate. ATP + beta-D-Glucose <=> ADP + beta-D-Glucose 6-phosphate (R01600, EC 2.7.1.2). Catalysed by glucokinase: glk.
Apo-[acyl-carrier protein] <=> Acyl-carrier protein. CoA + Apo-[acyl-carrier protein] <=> Adenosine 3',5'-bisphosphate + Acyl-carrier protein (R01625, EC 2.7.8.7). Catalysed by holo-[acyl-carrier protein] synthase: acpS (ACOJRU_03315).
alpha-D-Glucose <=> alpha-D-Glucose 6-phosphate. ATP + alpha-D-Glucose <=> ADP + alpha-D-Glucose 6-phosphate (R01786, EC 2.7.1.2). Catalysed by glucokinase: glk.
(S)-3-Hydroxybutanoyl-CoA <=> Acetoacetyl-CoA. (S)-3-Hydroxybutanoyl-CoA + NAD+ <=> Acetoacetyl-CoA + NADH + H+ (R01975, EC 1.1.1.35). Catalysed by 3-hydroxyacyl-CoA dehydrogenase / enoyl-CoA hydratase / 3-hydroxybutyryl-CoA epimerase: fadJ (ACOJRU_05635); 3-hydroxyacyl-CoA dehydrogenase / enoyl-CoA hydratase / 3-hydroxybutyryl-CoA epimerase / enoyl-CoA isomerase: fadB (ACOJRU_02595).
Prunasin <=> Mandelonitrile. Prunasin + H2O <=> Mandelonitrile + D-Glucose (R02558, EC 3.2.1.21). Catalysed by beta-glucosidase: ACOJRU_16340.
Prunasin <=> Amygdalin. Prunasin + D-Glucose <=> Amygdalin + H2O (R02985, EC 3.2.1.21). Catalysed by beta-glucosidase: ACOJRU_16340.
(S)-3-Hydroxybutanoyl-CoA <=> Crotonoyl-CoA. (S)-3-Hydroxybutanoyl-CoA <=> Crotonoyl-CoA + H2O (R03026, EC 4.2.1.17). Catalysed by 3-hydroxyacyl-CoA dehydrogenase / enoyl-CoA hydratase / 3-hydroxybutyryl-CoA epimerase: fadJ; 3-hydroxyacyl-CoA dehydrogenase / enoyl-CoA hydratase / 3-hydroxybutyryl-CoA epimerase / enoyl-CoA isomerase: fadB.
5'-Phosphoribosylglycinamide <=> 5'-Phosphoribosyl-N-formylglycinamide. 10-Formyltetrahydrofolate + 5'-Phosphoribosylglycinamide <=> Tetrahydrofolate + 5'-Phosphoribosyl-N-formylglycinamide (R04325, EC 2.1.2.2). Catalysed by phosphoribosylglycinamide formyltransferase 1: purN (ACOJRU_08325).
5'-Phosphoribosyl-N-formylglycinamide <=> 2-(Formamido)-N1-(5'-phosphoribosyl)acetamidine. ATP + 5'-Phosphoribosyl-N-formylglycinamide + L-Glutamine + H2O <=> ADP + Orthophosphate + 2-(Formamido)-N1-(5'-phosphoribosyl)acetamidine + L-Glutamate (R04463, EC 6.3.5.3). Catalysed by phosphoribosylformylglycinamidine synthase: purL (ACOJRU_04440).
2-(Formamido)-N1-(5'-phosphoribosyl)acetamidine <=> Aminoimidazole ribotide. ATP + 2-(Formamido)-N1-(5'-phosphoribosyl)acetamidine <=> ADP + Orthophosphate + Aminoimidazole ribotide (R04208, EC 6.3.3.1). Catalysed by phosphoribosylformylglycinamidine cyclo-ligase: purM (ACOJRU_08330).
1-(5-Phospho-D-ribosyl)-5-amino-4-imidazolecarboxylate <=> 1-(5'-Phosphoribosyl)-5-amino-4-(N-succinocarboxamide)-imidazole. ATP + 1-(5-Phospho-D-ribosyl)-5-amino-4-imidazolecarboxylate + L-Aspartate <=> ADP + Orthophosphate + 1-(5'-Phosphoribosyl)-5-amino-4-(N-succinocarboxamide)-imidazole (R04591, EC 6.3.2.6). Catalysed by phosphoribosylaminoimidazole-succinocarboxamide synthase: purC (ACOJRU_08400).
1-(5'-Phosphoribosyl)-5-amino-4-(N-succinocarboxamide)-imidazole <=> 1-(5'-Phosphoribosyl)-5-amino-4-imidazolecarboxamide. 1-(5'-Phosphoribosyl)-5-amino-4-(N-succinocarboxamide)-imidazole <=> Fumarate + 1-(5'-Phosphoribosyl)-5-amino-4-imidazolecarboxamide (R04559, EC 4.3.2.2). Catalysed by adenylosuccinate lyase: purB (ACOJRU_10005).
1-(5'-Phosphoribosyl)-5-amino-4-imidazolecarboxamide <=> 1-(5'-Phosphoribosyl)-5-formamido-4-imidazolecarboxamide. 10-Formyltetrahydrofolate + 1-(5'-Phosphoribosyl)-5-amino-4-imidazolecarboxamide <=> Tetrahydrofolate + 1-(5'-Phosphoribosyl)-5-formamido-4-imidazolecarboxamide (R04560, EC 2.1.2.3). Catalysed by phosphoribosylaminoimidazolecarboxamide formyltransferase / IMP cyclohydrolase: purH.
(2S,3S)-3-Hydroxy-2-methylbutanoyl-CoA <=> 2-Methylacetoacetyl-CoA. (2S,3S)-3-Hydroxy-2-methylbutanoyl-CoA + NAD+ <=> 2-Methylacetoacetyl-CoA + NADH + H+ (R04203, EC 1.1.1.35). Catalysed by 3-hydroxyacyl-CoA dehydrogenase / enoyl-CoA hydratase / 3-hydroxybutyryl-CoA epimerase: fadJ; 3-hydroxyacyl-CoA dehydrogenase / enoyl-CoA hydratase / 3-hydroxybutyryl-CoA epimerase / enoyl-CoA isomerase: fadB.
(2S,3S)-3-Hydroxy-2-methylbutanoyl-CoA <=> 2-Methylbut-2-enoyl-CoA. (2S,3S)-3-Hydroxy-2-methylbutanoyl-CoA <=> 2-Methylbut-2-enoyl-CoA + H2O (R04204, EC 4.2.1.17). Catalysed by 3-hydroxyacyl-CoA dehydrogenase / enoyl-CoA hydratase / 3-hydroxybutyryl-CoA epimerase: fadJ; 3-hydroxyacyl-CoA dehydrogenase / enoyl-CoA hydratase / 3-hydroxybutyryl-CoA epimerase / enoyl-CoA isomerase: fadB.
2-Octaprenyl-3-methyl-5-hydroxy-6-methoxy-1,4-benzoquinone <=> Ubiquinone-8. 2-Octaprenyl-3-methyl-5-hydroxy-6-methoxy-1,4-benzoquinone + S-Adenosyl-L-methionine <=> Ubiquinone-8 + S-Adenosyl-L-homocysteine (R05614, EC 2.1.1.64). Catalysed by 2-polyprenyl-6-hydroxyphenyl methylase / 3-demethylubiquinone-9 3-methyltransferase: ubiG.
UDP-glucose <=> D-Glucose 1-phosphate. UTP + D-Glucose 1-phosphate <=> Diphosphate + UDP-glucose (R00289, EC 2.7.7.9). Catalysed by UTP--glucose-1-phosphate uridylyltransferase: galU (ACOJRU_04220).
Enzyme N6-(dihydrolipoyl)lysine + NAD+ <=> Enzyme N6-(lipoyl)lysine + NADH + H+ (R07618, EC 1.8.1.4). Catalysed by dihydrolipoyl dehydrogenase: lpdA.

## Other genes on the map
glpE (ACOJRU_00340): thiosulfate sulfurtransferase [K02439; EC 2.8.1.1]
plsX (ACOJRU_07580): phosphate acyltransferase [K03621; EC 2.3.1.274]

## Modules complete in this genome
Valine/isoleucine biosynthesis, pyruvate => valine / 2-oxobutanoate => isoleucine (M00019)
Cysteine biosynthesis, serine => cysteine (M00021)
Shikimate pathway, phosphoenolpyruvate + erythrose-4P => chorismate (M00022)
Tryptophan biosynthesis, chorismate => tryptophan (M00023)
Histidine biosynthesis, PRPP => histidine (M00026)
Glyoxylate cycle (M00012)
Ubiquinone biosynthesis, prokaryotes, chorismate (+ polyprenyl-PP) => ubiquinol (M00117)
Threonine biosynthesis, aspartate => homoserine => threonine (M00018)
Heme biosynthesis, plants and bacteria, glutamate => heme (M00121)
Leucine biosynthesis, 2-oxoisovalerate => 2-oxoisocaproate (M00432)
dTDP-L-Rha biosynthesis, Glc-1P => dTDP-L-Rha (M00793)
